One subsystem of MegaModel for ASV00120 from 4 GCFs (ModelSEED/ProjectNotebooks), a genome-scale metabolic model of an organism or community that the file does not name: 3 reactions and 3 genes.
The model file names no subsystems; reactions are grouped by the subsystem or pathway that their identifiers have in BiGG, VMH, KEGG or MetaCyc, so a group may be only a fragment of its pathway.

1. Alanyl Aminopeptidase (Cys-Gly), EC 3.4.11.1, 3.4.11.2, 3.4.11.23, 3.4.13.-, 3.4.13.18
   L-cysteinylglycine + H2O -> L-cysteine + Glycine  (cytosol)
   Genes: HMPREF1025_RS11795 or HMPREF1025_RS02095

2. 3, 5-Bisphosphate Nucleotidase, EC 3.1.3.7, 3.1.3.97
   H2O + adenosine 3,5-bismonophosphate(4-) -> AMP + phosphate  (cytosol)

3. cysteine synthase, EC 2.5.1.47
   O-Acetyl-L-serine + Hydrogen sulfide -> Acetate + L-cysteine + H+  (cytosol)
   Genes: HMPREF1025_RS01020

Subsystem: Cysteine Metabolism